Vitamin B6 metabolism in Yersinia enterocolitica subsp palearctica YE 149
Subsystem of AGORA2 Yersinia enterocolitica subsp palearctica YE 149, a genome-scale metabolic model of Yersinia enterocolitica subsp palearctica YE 149, version 2.01. It holds 16 reactions and 23 genes.

reaction | equation | compartment | EC | gene rule | PMID
E4PD: Erythrose 4-phosphate dehydrogenase | D-Erythrose 4-phosphate + H2O + NAD+ ⇌ 4-Phospho-D-erythronate + 2 H+ + NADH | cytosol | 1.2.1.72 | YE149_RS15275 or YE149_RS09895 | -
PERD: Erythronate 4-phosphate (4per) dehydrogenase | 4-Phospho-D-erythronate + NAD+ ⇌ H+ + NADH + 2-Oxo-3-hydroxy-4-phosphobutanoate | cytosol | 1.1.1.290 | 1329365.3.1486_4.peg or 1329365.3.178_3.peg or 1329365.3.2293_4.peg or 1329365.3.241_4.peg | -
OHPBAT: O-Phospho-4-hydroxy-L-threonine:2-oxoglutarate aminotransferase | L-glutamate + 2-Oxo-3-hydroxy-4-phosphobutanoate ⇌ 2-Oxoglutarate + O-Phospho-4-hydroxy-L-threonine | cytosol | 2.6.1.52 | 1329365.3.424.peg | -
4HTHRS: 4-Hydroxy-L-threonine synthase | H2O + O-Phospho-4-hydroxy-L-threonine → 4-Hydroxy-L-threonine + phosphate | cytosol | 4.2.3.1 | WP_005159027.1 or YE149_RS02855 | -
PHTHRDH: NAD-dependent threonine 4-phosphate dehydrogenase | NAD+ + O-Phospho-4-hydroxy-L-threonine ⇌ 2-Amino-3-oxo-4-phosphonooxybutyrate + H+ + NADH | cytosol | 1.1.1.262 | 1329365.3.3850_6.peg | -
AMOPBHL: 4-hydroxythreonine-4-phosphate dehydrogenase | 2-Amino-3-oxo-4-phosphonooxybutyrate + H+ → 3-Amino-2-oxopropyl phosphate + CO2 | cytosol | 1.1.1.262 | YE149_RS02710 | -
PDX5PSYN: pyridoxine 5-phosphate synthase | 3-Amino-2-oxopropyl phosphate + 1-deoxy-D-xylulose 5-phosphate → 2 H2O + H+ + Pyridoxine 5-phosphate + phosphate | cytosol | 2.6.99.2 | 1329365.3.4234.peg | -
PDX5PO: Pyridoxine 5-Phosphate Oxidase | O2 + Pyridoxine 5-phosphate → Hydrogen peroxide + Pyridoxal 5-phosphate | cytosol | 1.4.3.5 | 1329365.3.861.peg | -
PYDXPP: Pyridoxal 5-Phosphate Phosphatase | H2O + Pyridoxal 5-phosphate → phosphate + Pyridoxal | cytosol | 3.1.3.74 | 1329365.3.1805_16.peg | -
PYDXDH: Pyridoxal Dehydrogenase | H2O + O2 + Pyridoxal → 4-pyridoxate + Hydrogen peroxide | cytosol | 1.2.3.8 | WP_005164659.1 | -
PYDXK: Pyridoxal Kinase | ATP + Pyridoxal → ADP + H+ + Pyridoxal 5-phosphate | cytosol | 2.7.1.35 | 1329365.3.863_11.peg | -
PDX5PO2: pyridoxine 5-phosphate oxidase (anaerboic | NAD+ + Pyridoxine 5-phosphate → H+ + NADH + Pyridoxal 5-phosphate | cytosol | 1.4.3.5 | - | -
POTOR: 4-(phosphonooxy)threonine:NAD oxidoreductase | NAD+ + O-Phospho-4-hydroxy-L-threonine ⇌ 3-Amino-2-oxopropyl phosphate + CO2 + NADH | cytosol | - | YE149_RS02710 | -
PYDAMK: Pyridoxamine Kinase | ATP + Pyridoxamine → ADP + H+ + Pyridoxamine 5-phosphate | cytosol | 2.7.1.35 | (YE149_RS16530 or WP_005165910.1) or (WP_005159028.1 or YE149_RS02860) | -
PYAM5POr: Pyridoxamine 5-Phosphate Oxidase | H2O + O2 + Pyridoxamine 5-phosphate → Hydrogen peroxide + Ammonium + Pyridoxal 5-phosphate | cytosol | 1.4.3.5 | WP_005158412.1 or YE149_RS16540 or WP_005165914.1 | -
PYDXNK: Pyridoxine Kinase | ATP + Pyridoxine → ADP + H+ + Pyridoxine 5-phosphate | cytosol | 2.7.1.35 | (WP_005165910.1 or YE149_RS16530) or (WP_005159028.1 or YE149_RS02860) | -